One subsystem of 1121114.32 (emmamglass/ProbioticsAndWomensHealth), a genome-scale metabolic model of Blautia producta ATCC 27340 = DSM 2950: 6 reactions and 2 genes.
The model file names no subsystems; reactions are grouped by the subsystem or pathway that their identifiers have in BiGG, VMH, KEGG or MetaCyc, so a group may be only a fragment of its pathway.
The model names genes by KEGG entries, such as metd:C0214_23885. These are probably homologs, not this organism's own genes.

1. 2-(2'-methylthio)ethylmalate hydroxymutase, EC 5.4.4.-
   2-(2'-Methylthio)ethylmalate <-> 3-(2'-Methylthio)ethylmalate  (cytosol)
   Genes: metd:C0214_23885 or bpro:PMF13cell1_03608

2. 2-(3'-methylthio)heptylmalate hydroxymutase, EC 5.4.4.-
   2-(7'-Methylthio)heptylmalate <-> 3-(7'-Methylthio)heptylmalate  (cytosol)
   Genes: metd:C0214_23885 or bpro:PMF13cell1_03608

3. 2-(3'-methylthio)butylmalate hydroxymutase, EC 5.4.4.-
   2-(4'-Methylthio)butylmalate <-> 3-(4'-Methylthio)butylmalate  (cytosol)
   Genes: metd:C0214_23885 or bpro:PMF13cell1_03608

4. 2-(3'-methylthio)pentylmalate hydroxymutase, EC 5.4.4.-
   2-(5'-Methylthio)pentylmalate <-> 3-(5'-Methylthio)pentylmalate  (cytosol)
   Genes: metd:C0214_23885 or bpro:PMF13cell1_03608

5. 2-(3'-methylthio)hexylmalate hydroxymutase, EC 5.4.4.-
   2-(6'-Methylthio)hexylmalate <-> 3-(6'-Methylthio)hexylmalate  (cytosol)
   Genes: metd:C0214_23885 or bpro:PMF13cell1_03608

6. 2-(3'-methylthio)propylmalate hydroxymutase, EC 5.4.4.-
   2-(3'-Methylthio)propylmalate <-> 3-(3'-Methylthio)propylmalate  (cytosol)
   Genes: metd:C0214_23885 or bpro:PMF13cell1_03608

Subsystem: Glucosinolate biosynthesis